One subsystem of 1249653.3 (emmamglass/PATHGENN), a genome-scale metabolic model of Ehrlichia chaffeensis str. Liberty: 3 reactions and 5 genes.
The model file names no subsystems; reactions are grouped by the subsystem or pathway that their identifiers have in BiGG, VMH, KEGG or MetaCyc, so a group may be only a fragment of its pathway.
The model names genes by KEGG entries, such as ech:ECH_0509. These are probably homologs, not this organism's own genes.

- NAD + Glycine + Tetrahydrofolate <=> NADH + CO2 + NH3 + 5-10-Methylenetetrahydrofolate in the cytosol. Aminomethyltransferase (EC 1.4.4.2, 1.8.1.4, 2.1.2.10), encoded by ech:ECH_0509 or ech:ECH_0992 or mym:A176_000558.
- NAD + Formate => NADH + CO2 in the cytosol. Nad+ Oxidoreductase (EC 1.17.1.9, 1.2.1.2), encoded by hyl:LPB072_06730.
- 2-Phosphoglycolate + H2O => Phosphate + Glycolate in the cytosol. Phosphoglycolate Phosphatase, Glyoxysomal (EC 3.1.3.18), encoded by ech:ECH_0332.

Genes: ech:ECH_0509, ech:ECH_0992, mym:A176_000558, hyl:LPB072_06730, ech:ECH_0332

Subsystem: Glyoxylate and dicarboxylate metabolism